Cardiolipin Biosynthesis CL(22:6(4Z,7Z,10Z,13Z,16Z,19Z)/18:1(9Z)/18:1(9Z)/22:5(4Z,7Z,10Z,13Z,16Z)) (SMP0241662)

Organism: Homo sapiens
Category: Metabolite Pathway / Metabolic

Summary
Cardiolipin (CL) is an important component of the inner mitochondrial membrane where it constitutes about 20% of the total lipid composition. It is essential for the optimal function of numerous enzymes that are involved in mitochondrial energy metabolism (Wikipedia). Cardiolipin biosynthesis occurs mainly in the mitochondria, but there also exists an alternative synthesis route for CDP-diacylglycerol that takes place in the endoplasmic reticulum. This second route may supplement this pathway. All membrane-localized enzymes are coloured dark green in the image. First, dihydroxyacetone phosphate (or glycerone phosphate) from glycolysis is used by the cytosolic enzyme glycerol-3-phosphate dehydrogenase [NAD(+)] to synthesize sn-glycerol 3-phosphate. Second, the mitochondrial outer membrane enzyme glycerol-3-phosphate acyltransferase esterifies an acyl-group to the sn-1 position of sn-glycerol 3-phosphate to form 1-acyl-sn-glycerol 3-phosphate (lysophosphatidic acid or LPA). Third, the enzyme 1-acyl-sn-glycerol-3-phosphate acyltransferase converts LPA into phosphatidic acid (PA or 1,2-diacyl-sn-glycerol 3-phosphate) by esterifying an acyl-group to the sn-2 position of the glycerol backbone. PA is then transferred to the inner mitochondrial membrane to continue cardiolipin synthesis. Fourth, magnesium-dependent phosphatidate cytidylyltransferase catalyzes the conversion of PA into CDP-diacylglycerol. Fifth, CDP-diacylglycerol--glycerol-3-phosphate 3-phosphatidyltransferase synthesizes phosphatidylglycerophosphate (PGP). Sixth, phosphatidylglycerophosphatase and protein-tyrosine phosphatase dephosphorylates PGP to form phosphatidylglycerol (PG). Last, cardiolipin synthase catalyzes the synthesis of cardiolipin by transferring a phosphatidyl group from a second CDP-diacylglycerol to PG. It requires a divalent metal cation cofactor.

Proteins
Glycerol-3-phosphate dehydrogenase [NAD(+)], cytoplasmic (GPD1, P21695); 1-Acyl-sn-glycerol-3-phosphate acyltransferase epsilon (AGPAT5, Q9NUQ2); Phosphatidate cytidylyltransferase 2 (CDS2, O95674); CDP-diacylglycerol--glycerol-3-phosphate 3-phosphatidyltransferase, mitochondrial (PGS1, Q32NB8); Phosphatidylglycerophosphatase and protein-tyrosine phosphatase 1 (PTPMT1, Q8WUK0); Cardiolipin synthase (CRLS1, Q9UJA2); Glycerol-3-phosphate acyltransferase

Genes in the diagram
GPAM

Metabolites
CDP-DG(18:1(9Z)/22:5(4Z,7Z,10Z,13Z,16Z)); CDP-DG(22:6(4Z,7Z,10Z,13Z,16Z,19Z)/18:1(9Z)); Coenzyme A; Cytidine monophosphate; Cytidine triphosphate; Dihydroxyacetone phosphate; Docosahexaenoyl-CoA; Glycerol 3-phosphate; Hydrogen Ion; LysoPA(22:6(4Z,7Z,10Z,13Z,16Z,19Z)/0:0); NAD; NADH; Oleoyl-CoA; PA(22:6(4Z,7Z,10Z,13Z,16Z,19Z)/18:1(9Z)); PG(16:0/16:0); PGP(22:6(4Z,7Z,10Z,13Z,16Z,19Z)/18:1(9Z)); Phosphate; Pyrophosphate; Water

Reactions among these elements
1. Dihydroxyacetone phosphate + NADH => Glycerol 3-phosphate + NAD; catalysed by Glycerol-3-phosphate dehydrogenase [NAD(+)], cytoplasmic (GPD1)
2. Docosahexaenoyl-CoA + Glycerol 3-phosphate => Coenzyme A + LysoPA(22:6(4Z,7Z,10Z,13Z,16Z,19Z)/0:0); catalysed by Glycerol-3-phosphate acyltransferase (GPAM)
3. LysoPA(22:6(4Z,7Z,10Z,13Z,16Z,19Z)/0:0) + Oleoyl-CoA => PA(22:6(4Z,7Z,10Z,13Z,16Z,19Z)/18:1(9Z)) + Coenzyme A; catalysed by 1-Acyl-sn-glycerol-3-phosphate acyltransferase epsilon (AGPAT5)
4. Cytidine triphosphate + PA(22:6(4Z,7Z,10Z,13Z,16Z,19Z)/18:1(9Z)) => Pyrophosphate + CDP-DG(22:6(4Z,7Z,10Z,13Z,16Z,19Z)/18:1(9Z)); catalysed by Phosphatidate cytidylyltransferase 2 (CDS2)
5. CDP-DG(22:6(4Z,7Z,10Z,13Z,16Z,19Z)/18:1(9Z)) + Glycerol 3-phosphate => PGP(22:6(4Z,7Z,10Z,13Z,16Z,19Z)/18:1(9Z)) + Cytidine monophosphate; catalysed by CDP-diacylglycerol--glycerol-3-phosphate 3-phosphatidyltransferase, mitochondrial (PGS1)

References
PMID 16678169, PMID 21173190, PMID 22409430, PMID 16460752, PMID 24549054, PMID 7772607, PMID 14702039, PMID 17974005